One subsystem of Mergem of new_model translated to metanetx (mergem v1.1.0) (natJimenez/eukaryo_methods), a genome-scale metabolic model of an organism or community that the file does not name: 35 reactions and 39 genes.
The model file names no subsystems; reactions are grouped by the subsystem or pathway that their identifiers have in BiGG, VMH, KEGG or MetaCyc, so a group may be only a fragment of its pathway.

1. Trichloroethanol:Nad+ Oxidoreductase
   Nadh + Chloral Hydrate + H+ <-> Nad + Trichloroethanol + H2O  (cytosol)
   Genes: add:HUW48_05535 or chro:CXB49_00600 or ret:RHE_CH00460 or kko:Kkor_2048 or aswu:HUW51_13725 or rpe:RPE_2019 or mii:BTJ40_18850 or bpe:BP0777 or alr:DS731_20130 or tvo:TVG1348694 or mict:FIU95_17590 or bal:BACI_c34570

2. Carbonyl Reductase
   Nnk (Carcinogen) + Nadph + H+ <-> 4-(Methylnitrosamino)-1-(3-Pyridyl)-1-Butanol + Nadp  (cytosol)
   Genes: scu:SCE1572_17400 or kbs:EPA93_36485 or hoh:Hoch_6753

3. Glutathione-S-Transferase
   Aflatoxin B1-Exo-8,9-Epoxide + Gsh <-> Aflatoxin B1Exo-8,9-Epoxide-Gsh  (cytosol)
   Genes: samy:DB32_008749 or same:SAMCFNEI73_Ch0298 or vgo:GJW-30_1_03556 or rhz:RHPLAN_27880 or mfu:LILAB_26155 or cyc:PCC7424_0880 or mmas:MYMAC_003552 or mgy:MGMSRv2__3695 or aza:AZKH_p0413 or hoh:Hoch_6097 or pzh:CX676_12345 or cbot:ATE48_15210 or achb:DVB37_20265 or psi:S70_17890 or masw:AM586_19545 or hvn:EI420_08335 or mic:Mic7113_6619 or amr:AM1_A0001 or nfl:COO91_06148 or bvi:Bcep1808_3969

4. 1,1-Dichloroethylene-Epoxide:Glutathione S-(Chloroepoxyethyl)Transferase [2-(S-Glutathionyl)Acetyl-Chloride-Forming]
   2,2-Dichlorooxirane + Gsh <-> 2-(S-Glutathionyl)Acetyl Chloride + H+ + Cl-  (cytosol)
   Genes: samy:DB32_008749 or same:SAMCFNEI73_Ch0298 or vgo:GJW-30_1_03556 or rhz:RHPLAN_27880 or mfu:LILAB_26155 or cyc:PCC7424_0880 or mmas:MYMAC_003552 or mgy:MGMSRv2__3695 or aza:AZKH_p0413 or hoh:Hoch_6097 or pzh:CX676_12345 or cbot:ATE48_15210 or achb:DVB37_20265 or psi:S70_17890 or masw:AM586_19545 or hvn:EI420_08335 or mic:Mic7113_6619 or amr:AM1_A0001 or nfl:COO91_06148 or bvi:Bcep1808_3969

5. 2-(S-Glutathionyl)Acetyl-Chloride:Glutathione 2-(S-Glutathionyl)Acetyltransferase
   Gsh + 2-(S-Glutathionyl)Acetyl Chloride <-> 2-(S-Glutathionyl)Acetyl Glutathione + H+ + Cl-  (cytosol)
   Genes: samy:DB32_008749 or same:SAMCFNEI73_Ch0298 or vgo:GJW-30_1_03556 or rhz:RHPLAN_27880 or mfu:LILAB_26155 or cyc:PCC7424_0880 or mmas:MYMAC_003552 or mgy:MGMSRv2__3695 or aza:AZKH_p0413 or hoh:Hoch_6097 or pzh:CX676_12345 or cbot:ATE48_15210 or achb:DVB37_20265 or psi:S70_17890 or masw:AM586_19545 or hvn:EI420_08335 or mic:Mic7113_6619 or amr:AM1_A0001 or nfl:COO91_06148 or bvi:Bcep1808_3969

6. Trichloroethene:Glutathione S-(1,2-Dichlorovinyl)Transferase
   Tce + Gsh <-> Dcvg + H+ + Cl-  (cytosol)
   Genes: samy:DB32_008749 or same:SAMCFNEI73_Ch0298 or vgo:GJW-30_1_03556 or rhz:RHPLAN_27880 or mfu:LILAB_26155 or cyc:PCC7424_0880 or mmas:MYMAC_003552 or mgy:MGMSRv2__3695 or aza:AZKH_p0413 or hoh:Hoch_6097 or pzh:CX676_12345 or cbot:ATE48_15210 or achb:DVB37_20265 or psi:S70_17890 or masw:AM586_19545 or hvn:EI420_08335 or mic:Mic7113_6619 or amr:AM1_A0001 or nfl:COO91_06148 or bvi:Bcep1808_3969

7. Chloroacetyl-Chloride:Glutathione S-Chloroacetyltransferase
   Chloroacetyl Chloride + Gsh <-> S-(2-Chloroacetyl)Glutathione + H+ + Cl-  (cytosol)
   Genes: samy:DB32_008749 or same:SAMCFNEI73_Ch0298 or vgo:GJW-30_1_03556 or rhz:RHPLAN_27880 or mfu:LILAB_26155 or cyc:PCC7424_0880 or mmas:MYMAC_003552 or mgy:MGMSRv2__3695 or aza:AZKH_p0413 or hoh:Hoch_6097 or pzh:CX676_12345 or cbot:ATE48_15210 or achb:DVB37_20265 or psi:S70_17890 or masw:AM586_19545 or hvn:EI420_08335 or mic:Mic7113_6619 or amr:AM1_A0001 or nfl:COO91_06148 or bvi:Bcep1808_3969

8. 1-Nitro-5-Hydroxy-6-Glutathionyl-5,6-Dihydronaphthalene Glutathione-Lyase (Epoxide-Forming)
   1-Nitronaphthalene-5,6-Oxide + Gsh <-> 1-Nitro-5-Hydroxy-6-Glutathionyl-5,6-Dihydronaphthalene  (cytosol)
   Genes: samy:DB32_008749 or same:SAMCFNEI73_Ch0298 or vgo:GJW-30_1_03556 or rhz:RHPLAN_27880 or mfu:LILAB_26155 or cyc:PCC7424_0880 or mmas:MYMAC_003552 or mgy:MGMSRv2__3695 or aza:AZKH_p0413 or hoh:Hoch_6097 or pzh:CX676_12345 or cbot:ATE48_15210 or achb:DVB37_20265 or psi:S70_17890 or masw:AM586_19545 or hvn:EI420_08335 or mic:Mic7113_6619 or amr:AM1_A0001 or nfl:COO91_06148 or bvi:Bcep1808_3969

9. 1-Nitro-7-Hydroxy-8-Glutathionyl-7,8-Dihydronaphthalene Glutathione-Lyase (Epoxide-Forming)
   1-Nitronaphthalene-7,8-Oxide + Gsh <-> 1-Nitro-7-Hydroxy-8-Glutathionyl-7,8-Dihydronaphthalene  (cytosol)
   Genes: samy:DB32_008749 or same:SAMCFNEI73_Ch0298 or vgo:GJW-30_1_03556 or rhz:RHPLAN_27880 or mfu:LILAB_26155 or cyc:PCC7424_0880 or mmas:MYMAC_003552 or mgy:MGMSRv2__3695 or aza:AZKH_p0413 or hoh:Hoch_6097 or pzh:CX676_12345 or cbot:ATE48_15210 or achb:DVB37_20265 or psi:S70_17890 or masw:AM586_19545 or hvn:EI420_08335 or mic:Mic7113_6619 or amr:AM1_A0001 or nfl:COO91_06148 or bvi:Bcep1808_3969

10. 2,3-Dihydro-2-S-Glutathionyl-3-Hydroxy Bromobenzene Glutathione-Lyase (Epoxide-Forming)
   Bromobenzene-2,3-Oxide + Gsh <-> 2,3-Dihydro-2-S-Glutathionyl-3-Hydroxy Bromobenzene  (cytosol)
   Genes: samy:DB32_008749 or same:SAMCFNEI73_Ch0298 or vgo:GJW-30_1_03556 or rhz:RHPLAN_27880 or mfu:LILAB_26155 or cyc:PCC7424_0880 or mmas:MYMAC_003552 or mgy:MGMSRv2__3695 or aza:AZKH_p0413 or hoh:Hoch_6097 or pzh:CX676_12345 or cbot:ATE48_15210 or achb:DVB37_20265 or psi:S70_17890 or masw:AM586_19545 or hvn:EI420_08335 or mic:Mic7113_6619 or amr:AM1_A0001 or nfl:COO91_06148 or bvi:Bcep1808_3969

11. (1S)-Hydroxy-(2S)-Glutathionyl-1,2-Dihydronaphthalene Glutathione-Lyase (Epoxide-Forming)
   (1S,2R)-Naphthalene Epoxide + Gsh <-> (1S)-Hydroxy-(2S)-Glutathionyl-1,2-Dihydronaphthalene  (cytosol)
   Genes: samy:DB32_008749 or same:SAMCFNEI73_Ch0298 or vgo:GJW-30_1_03556 or rhz:RHPLAN_27880 or mfu:LILAB_26155 or cyc:PCC7424_0880 or mmas:MYMAC_003552 or mgy:MGMSRv2__3695 or aza:AZKH_p0413 or hoh:Hoch_6097 or pzh:CX676_12345 or cbot:ATE48_15210 or achb:DVB37_20265 or psi:S70_17890 or masw:AM586_19545 or hvn:EI420_08335 or mic:Mic7113_6619 or amr:AM1_A0001 or nfl:COO91_06148 or bvi:Bcep1808_3969

12. S-(2,2-Dichloro-1-Hydroxy)Ethyl-Glutathione 2,2-Dichloroacetaldehyde-Lyase (Glutathione-Forming)
   2,2-Dichloroacetaldehyde + Gsh <-> S-(2,2-Dichloro-1-Hydroxy)Ethyl Glutathione  (cytosol)
   Genes: samy:DB32_008749 or same:SAMCFNEI73_Ch0298 or vgo:GJW-30_1_03556 or rhz:RHPLAN_27880 or mfu:LILAB_26155 or cyc:PCC7424_0880 or mmas:MYMAC_003552 or mgy:MGMSRv2__3695 or aza:AZKH_p0413 or hoh:Hoch_6097 or pzh:CX676_12345 or cbot:ATE48_15210 or achb:DVB37_20265 or psi:S70_17890 or masw:AM586_19545 or hvn:EI420_08335 or mic:Mic7113_6619 or amr:AM1_A0001 or nfl:COO91_06148 or bvi:Bcep1808_3969

13. 4,5-Dihydro-4-Hydroxy-5-S-Glutathionyl-Benzo[A]Pyrene Glutathione-Lyase (Epoxide-Forming)
   Benzo[A]Pyrene-4,5-Oxide + Gsh <-> 4,5-Dihydro-4-Hydroxy-5-S-Glutathionyl-Benzo[A]Pyrene  (cytosol)
   Genes: samy:DB32_008749 or same:SAMCFNEI73_Ch0298 or vgo:GJW-30_1_03556 or rhz:RHPLAN_27880 or mfu:LILAB_26155 or cyc:PCC7424_0880 or mmas:MYMAC_003552 or mgy:MGMSRv2__3695 or aza:AZKH_p0413 or hoh:Hoch_6097 or pzh:CX676_12345 or cbot:ATE48_15210 or achb:DVB37_20265 or psi:S70_17890 or masw:AM586_19545 or hvn:EI420_08335 or mic:Mic7113_6619 or amr:AM1_A0001 or nfl:COO91_06148 or bvi:Bcep1808_3969

14. 2-Bromoacetaldehyde:Glutathione S-(Formylmethyl)Transferase
   2-Bromoacetaldehyde + Gsh <-> Hbr + S-(Formylmethyl)Glutathione + H+  (cytosol)
   Genes: samy:DB32_008749 or same:SAMCFNEI73_Ch0298 or vgo:GJW-30_1_03556 or rhz:RHPLAN_27880 or mfu:LILAB_26155 or cyc:PCC7424_0880 or mmas:MYMAC_003552 or mgy:MGMSRv2__3695 or aza:AZKH_p0413 or hoh:Hoch_6097 or pzh:CX676_12345 or cbot:ATE48_15210 or achb:DVB37_20265 or psi:S70_17890 or masw:AM586_19545 or hvn:EI420_08335 or mic:Mic7113_6619 or amr:AM1_A0001 or nfl:COO91_06148 or bvi:Bcep1808_3969

15. 1,2-Dibromoethane:Glutathione Ethylenetransferase
   1,2-Dibromoethane + Gsh <-> Glutathione Episulfonium Ion + H+ + 2 Hbr  (cytosol)
   Genes: samy:DB32_008749 or same:SAMCFNEI73_Ch0298 or vgo:GJW-30_1_03556 or rhz:RHPLAN_27880 or mfu:LILAB_26155 or cyc:PCC7424_0880 or mmas:MYMAC_003552 or mgy:MGMSRv2__3695 or aza:AZKH_p0413 or hoh:Hoch_6097 or pzh:CX676_12345 or cbot:ATE48_15210 or achb:DVB37_20265 or psi:S70_17890 or masw:AM586_19545 or hvn:EI420_08335 or mic:Mic7113_6619 or amr:AM1_A0001 or nfl:COO91_06148 or bvi:Bcep1808_3969

16. (1R)-Glutathionyl-(2R)-Hydroxy-1,2-Dihydronaphthalene Glutathione-Lyase (Epoxide-Forming)
   Gsh + (1S,2R)-Naphthalene Epoxide <-> (1R)-Glutathionyl-(2R)-Hydroxy-1,2-Dihydronaphthalene  (cytosol)
   Genes: samy:DB32_008749 or same:SAMCFNEI73_Ch0298 or vgo:GJW-30_1_03556 or rhz:RHPLAN_27880 or mfu:LILAB_26155 or cyc:PCC7424_0880 or mmas:MYMAC_003552 or mgy:MGMSRv2__3695 or aza:AZKH_p0413 or hoh:Hoch_6097 or pzh:CX676_12345 or cbot:ATE48_15210 or achb:DVB37_20265 or psi:S70_17890 or masw:AM586_19545 or hvn:EI420_08335 or mic:Mic7113_6619 or amr:AM1_A0001 or nfl:COO91_06148 or bvi:Bcep1808_3969

17. 3,4-Dihydro-3-Hydroxy-4-S-Glutathionyl Bromobenzene Glutathione-Lyase (Epoxide-Forming)
   Bromobenzene-3,4-Oxide + Gsh <-> 3,4-Dihydro-3-Hydroxy-4-S-Glutathionyl Bromobenzene  (cytosol)
   Genes: samy:DB32_008749 or same:SAMCFNEI73_Ch0298 or vgo:GJW-30_1_03556 or rhz:RHPLAN_27880 or mfu:LILAB_26155 or cyc:PCC7424_0880 or mmas:MYMAC_003552 or mgy:MGMSRv2__3695 or aza:AZKH_p0413 or hoh:Hoch_6097 or pzh:CX676_12345 or cbot:ATE48_15210 or achb:DVB37_20265 or psi:S70_17890 or masw:AM586_19545 or hvn:EI420_08335 or mic:Mic7113_6619 or amr:AM1_A0001 or nfl:COO91_06148 or bvi:Bcep1808_3969

18. 1-Nitro-5-Glutathionyl-6-Hydroxy-5,6-Dihydronaphthalene Glutathione-Lyase (Epoxide-Forming)
   Gsh + 1-Nitronaphthalene-5,6-Oxide <-> 1-Nitro-5-Glutathionyl-6-Hydroxy-5,6-Dihydronaphthalene  (cytosol)
   Genes: samy:DB32_008749 or same:SAMCFNEI73_Ch0298 or vgo:GJW-30_1_03556 or rhz:RHPLAN_27880 or mfu:LILAB_26155 or cyc:PCC7424_0880 or mmas:MYMAC_003552 or mgy:MGMSRv2__3695 or aza:AZKH_p0413 or hoh:Hoch_6097 or pzh:CX676_12345 or cbot:ATE48_15210 or achb:DVB37_20265 or psi:S70_17890 or masw:AM586_19545 or hvn:EI420_08335 or mic:Mic7113_6619 or amr:AM1_A0001 or nfl:COO91_06148 or bvi:Bcep1808_3969

19. (1R)-Hydroxy-(2R)-Glutathionyl-1,2-Dihydronaphthalene Glutathione-Lyase (Epoxide-Forming)
   (1R,2S)-Naphthalene Epoxide + Gsh <-> (1R)-Hydroxy-(2R)-Glutathionyl-1,2-Dihydronaphthalene  (cytosol)
   Genes: samy:DB32_008749 or same:SAMCFNEI73_Ch0298 or vgo:GJW-30_1_03556 or rhz:RHPLAN_27880 or mfu:LILAB_26155 or cyc:PCC7424_0880 or mmas:MYMAC_003552 or mgy:MGMSRv2__3695 or aza:AZKH_p0413 or hoh:Hoch_6097 or pzh:CX676_12345 or cbot:ATE48_15210 or achb:DVB37_20265 or psi:S70_17890 or masw:AM586_19545 or hvn:EI420_08335 or mic:Mic7113_6619 or amr:AM1_A0001 or nfl:COO91_06148 or bvi:Bcep1808_3969

20. 1-Nitro-7-Glutathionyl-8-Hydroxy-7,8-Dihydronaphthalene Glutathione-Lyase (Epoxide-Forming)
   Gsh + 1-Nitronaphthalene-7,8-Oxide <-> 1-Nitro-7-Glutathionyl-8-Hydroxy-7,8-Dihydronaphthalene  (cytosol)
   Genes: samy:DB32_008749 or same:SAMCFNEI73_Ch0298 or vgo:GJW-30_1_03556 or rhz:RHPLAN_27880 or mfu:LILAB_26155 or cyc:PCC7424_0880 or mmas:MYMAC_003552 or mgy:MGMSRv2__3695 or aza:AZKH_p0413 or hoh:Hoch_6097 or pzh:CX676_12345 or cbot:ATE48_15210 or achb:DVB37_20265 or psi:S70_17890 or masw:AM586_19545 or hvn:EI420_08335 or mic:Mic7113_6619 or amr:AM1_A0001 or nfl:COO91_06148 or bvi:Bcep1808_3969

21. Bromobenzene-3,4-Oxide Hydrolase
   H2O + Bromobenzene-3,4-Oxide <-> Bromobenzene-3,4-Dihydrodiol  (cytosol)
   Genes: bcl:ABC1387 or fal:FRAAL1691

22. (1R,2S)-Naphthalene 1,2-Oxide Hydrolase
   H2O + (1R,2S)-Naphthalene Epoxide <-> Trans-1,2-Dihydronaphthalene-1,2-Diol  (cytosol)
   Genes: bcl:ABC1387 or fal:FRAAL1691

23. Epoxide Hydrolase
   H2O + Aflatoxin B1-Exo-8,9-Epoxide <-> Aflatoxin B1 Diol  (cytosol)
   Genes: bcl:ABC1387 or fal:FRAAL1691

24. Microsomal Epoxide Hydrolase
   1A,11B-Dihydro-4,9-Dimethylbenz[A]Anthra[3,4-B]Oxirene + H2O <-> Trans-3,4-Dihydro-3,4-Dihydroxy-7,12-Dimethylbenz[A]Anthracene  (cytosol)
   Genes: bcl:ABC1387 or fal:FRAAL1691

25. (1S,2R)-Naphthalene 1,2-Oxide Hydrolase
   H2O + (1S,2R)-Naphthalene Epoxide <-> 1,2-Dihydronaphthalene-1,2-Diol  (cytosol)
   Genes: bcl:ABC1387 or fal:FRAAL1691

26. 1,2-Dihydronaphthalene-1,2-Diol Dehydrogenase
   Nadp + 1,2-Dihydronaphthalene-1,2-Diol -> Nadph + H+ + 1,2-Naphthalenediol  (cytosol)
   Genes: ppy:PPE_00921

27. Benzo[A]Pyrene-7,8-Oxide Hydrolase
   Benzo[A]Pyrene-7,8-Oxide + H2O <-> Benzo[A]Pyrene-Cis-7,8-Dihydrodiol  (cytosol)
   Genes: bcl:ABC1387 or fal:FRAAL1691

28. 7,8-Dihydro-7-Hydroxy-8-S-Glutathionyl-Benzo[A]Pyrene Hydrolase
   Benzo[A]Pyrene-Cis-7,8-Dihydrodiol + Gsh <-> 7,8-Dihydro-7-Hydroxy-8-S-Glutathionyl-Benzo[A]Pyrene + H2O  (cytosol)
   Genes: samy:DB32_008749 or same:SAMCFNEI73_Ch0298 or vgo:GJW-30_1_03556 or rhz:RHPLAN_27880 or mfu:LILAB_26155 or cyc:PCC7424_0880 or mmas:MYMAC_003552 or mgy:MGMSRv2__3695 or aza:AZKH_p0413 or hoh:Hoch_6097 or pzh:CX676_12345 or cbot:ATE48_15210 or achb:DVB37_20265 or psi:S70_17890 or masw:AM586_19545 or hvn:EI420_08335 or mic:Mic7113_6619 or amr:AM1_A0001 or nfl:COO91_06148 or bvi:Bcep1808_3969

29. 1-Nitronaphthalene-5,6-Oxide Hydrolase
   H2O + 1-Nitronaphthalene-5,6-Oxide <-> 1,2-Dihydro-5-Nitro-1,2-Naphthalenediol  (cytosol)
   Genes: bcl:ABC1387 or fal:FRAAL1691

30. Microsomal Epoxide Hydrolase
   7,12-Dimethylbenz[A]Anthracene 5,6-Oxide + H2O <-> Trans-5,6-Dihydro-5,6-Dihydroxy-7,12-Dimethylbenz[A]Anthracene  (cytosol)
   Genes: bcl:ABC1387 or fal:FRAAL1691

31. Bromobenzene-2,3-Oxide Hydrolase
   H2O + Bromobenzene-2,3-Oxide <-> Bromobenzene-2,3-Dihydrodiol  (cytosol)
   Genes: bcl:ABC1387 or fal:FRAAL1691

32. R09415
   6-[2,3-Dihydroxy-1-(Hydroxymethyl)Propyl]-1,2-Dihydro-7-Hydroxy-9-Methoxy-Cyclopenta[C][1]Benzopyran-3,4-Dione -> 2 H+ + Alpha-(1,2-Dihydroxyethyl)-1,2,3,4-Tetrahydro-7-Hydroxy-9-Methoxy-3,4-Dioxocyclopenta[C][1]Benzopyran-6-Acetaldehyde  (cytosol)
   Genes: parc:CI960_12860

33. R09413
   Alpha-(1,2-Dihydroxyethyl)-1,2,3,4-Tetrahydro-7-Hydroxy-9-Methoxy-3,4-Dioxocyclopenta[C][1]Benzopyran-6-Acetaldehyde -> 2 H+ + Aflatoxin B1 Dialdehyde  (cytosol)
   Genes: parc:CI960_12860

34. R09414
   6-[2,3-Dihydroxy-1-(Hydroxymethyl)Propyl]-1,2-Dihydro-7-Hydroxy-9-Methoxy-Cyclopenta[C][1]Benzopyran-3,4-Dione -> 2 H+ + 1,2,3,4-Tetrahydro-Alpha,7-Dihydroxy-Beta-(Hydroxymethyl)-9-Methoxy-3,4-Dioxocyclopenta[C][1]Benzopyran-6-Propanal  (cytosol)
   Genes: parc:CI960_12860

35. R09412
   1,2,3,4-Tetrahydro-Alpha,7-Dihydroxy-Beta-(Hydroxymethyl)-9-Methoxy-3,4-Dioxocyclopenta[C][1]Benzopyran-6-Propanal -> Aflatoxin B1 Dialdehyde + 2 H+  (cytosol)
   Genes: parc:CI960_12860

Genes: add:HUW48_05535, chro:CXB49_00600, ret:RHE_CH00460, kko:Kkor_2048, aswu:HUW51_13725, rpe:RPE_2019, mii:BTJ40_18850, bpe:BP0777, alr:DS731_20130, tvo:TVG1348694, mict:FIU95_17590, bal:BACI_c34570, scu:SCE1572_17400, kbs:EPA93_36485, hoh:Hoch_6753, samy:DB32_008749, same:SAMCFNEI73_Ch0298, vgo:GJW-30_1_03556, rhz:RHPLAN_27880, mfu:LILAB_26155, cyc:PCC7424_0880, mmas:MYMAC_003552, mgy:MGMSRv2__3695, aza:AZKH_p0413, hoh:Hoch_6097, pzh:CX676_12345, cbot:ATE48_15210, achb:DVB37_20265, psi:S70_17890, masw:AM586_19545, hvn:EI420_08335, mic:Mic7113_6619, amr:AM1_A0001, nfl:COO91_06148, bvi:Bcep1808_3969, bcl:ABC1387, fal:FRAAL1691, ppy:PPE_00921, parc:CI960_12860

Subsystem: Metabolism of xenobiotics by cytochrome P450